# Degradation of aromatic compounds - Helicobacter pylori Lithuania75
KEGG pathway hph01220
Organism: Helicobacter pylori Lithuania75 (Prokaryotes > Bacteria > Campylobacterota > Helicobacter)
Genes are placed on KEGG's reference pathway by orthology. The organism may not use every step.
Class: Pathway map

Reactions
* 2-Hydroxymuconate <=> gamma-Oxalocrotonate (R03966, EC 5.3.2.6). Catalysed by 4-oxalocrotonate tautomerase: HPLT_04695.
* 2-Hydroxy-5-methyl-cis,cis-muconate <=> 2-Oxo-5-methyl-cis-muconate (R05389, EC 5.3.2.6). Catalysed by 4-oxalocrotonate tautomerase: HPLT_04695.
* Phenol => 4-Hydroxybenzoate. 4-Hydroxybenzoate <=> Phenol + CO2 (R01238, EC 4.1.1.61). Catalysed by flavin prenyltransferase: HPLT_07340.
